Pathway: Caprolactam degradation - Tateyamaria sp. SN6-1
KEGG pathway taty00930
Organism: Tateyamaria sp. SN6-1 (Prokaryotes > Bacteria > Alphaproteobacteria > Tateyamaria)
The steps and any description are KEGG's general ones. This genome's genes are matched to them by orthology.
Only part of this genome's gene assignments is listed here.
Class: Metabolism > Xenobiotics biodegradation and metabolism

## Reactions
- epsilon-Caprolactone => 6-Hydroxyhexanoic acid. epsilon-Caprolactone + H2O <=> 6-Hydroxyhexanoic acid (R03751, EC 3.1.1.17). Catalysed by gluconolactonase: ACERHN_02945.
